One subsystem of output_orthofinder_from_HS (PaulineGHG/aucomana), a genome-scale metabolic model of an organism or community that the file does not name: 3 reactions and 4 genes.

- L-xylulose 5-phosphate -> L-ribulose 5-phosphate in the cytosol. L-ribulose-5-phosphate 3-epimerase, encoded by SF4352.
- L-ribulose 5-phosphate <-> D-xylulose 5-phosphate in the cytosol. L-ribulose-5-phosphate 4-epimerase, encoded by (SF4353) or (SF0056).
- H+ + 2,3-didehydro-L-gulonate + NADH -> 3-dehydro-L-gulonate + NAD+ in the cytosol. 3-dehydro-L-gulonate 2-dehydrogenase, encoded by SF3619.

Genes: SF4352, SF4353, SF0056, SF3619

Subsystem: L-ascorbate degradation II (bacterial, aerobic)